Cysteine and methionine metabolism in Geobacter metallireducens
Subsystem of Geobacter metallireducens GS-15_GCF_000012925.1.seed (wupeng1998/PEAR), a genome-scale metabolic model of Geobacter metallireducens. It holds 23 reactions and 20 genes.
The model file names no subsystems; reactions are grouped by the subsystem or pathway that their identifiers have in BiGG, VMH, KEGG or MetaCyc, so a group may be only a fragment of its pathway.

1. acetyl-CoA:L-serine O-acetyltransferase, EC 2.3.1.30
   Acetyl-CoA + L-Serine → CoA + O-Acetyl-L-serine  (cytosol)
   Genes: WP_004513016.1

2. O3-acetyl-L-serine:hydrogen-sulfide 2-amino-2-carboxyethyltransferase, EC 2.5.1.47, 2.5.1.65
   H2S + O-Acetyl-L-serine → Acetate + L-Cysteine  (cytosol)
   Genes: WP_004513581.1 or WP_004514479.1 or WP_004511507.1

3. O-Acetyl-L-homoserine succinate-lyase (adding cysteine), EC 2.5.1.48
   L-Cysteine + O-Acetyl-L-homoserine ⇌ Acetate + H+ + Cystathionine  (cytosol)
   Genes: WP_004514089.1

4. O3-Acetyl-L-serine acetate-lyase (adding hydrogen sulfide), EC 2.5.1.47, 2.5.1.48
   H2S2O3 + O-Acetyl-L-serine ⇌ Acetate + H+ + S-sulfocysteine  (cytosol)
   Genes: WP_004513581.1

5. RXN-721
   L-Cysteine + O-Acetyl-L-homoserine ⇌ Acetate + H+ + (2R)-2-azaniumyl-4-{[(2R)-2-azaniumyl-2-carboxylatoethyl]sulfanyl}butanoate  (cytosol)
   Genes: WP_004514089.1

6. O-Succinyl-L-homoserine succinate-lyase (adding cysteine), EC 2.5.1.48, 4.2.99.9
   L-Cysteine + O-Succinyl-L-homoserine ⇌ Succinate + H+ + (2R)-2-azaniumyl-4-{[(2R)-2-azaniumyl-2-carboxylatoethyl]sulfanyl}butanoate  (cytosol)
   Genes: WP_004511499.1 or WP_004514406.1 or WP_004514768.1 or WP_004514089.1

7. L-Cysteine:2-oxoglutarate aminotransferase, EC 2.6.1.1, 2.6.1.3
   2-Oxoglutarate + L-Cysteine ⇌ L-Glutamate + Mercaptopyruvate  (cytosol)
   Genes: WP_004514449.1

8. L-cysteine:NAD+ oxidoreductase, EC 1.8.1.6
   NAD + 2 L-Cysteine → NADH + H+ + L-Cystine  (cytosol)

9. Coenzyme A:oxidized-glutathione oxidoreductase, EC 1.8.4.3
   L-Cystine + Sulfate → L-Cysteine + S-sulfocysteine  (cytosol)

10. O4-succinyl-L-homoserine:hydrogen sulfide S-(3-amino-3-carboxypropyl)transferase, EC 2.5.1.-, 2.5.1.48
   H2S + O-Succinyl-L-homoserine → Succinate + Homocysteine  (cytosol)
   Genes: WP_004511499.1 or WP_004514406.1 or WP_004514768.1 or WP_004514089.1

11. 5-Methyltetrahydrofolate:L-homocysteine S-methyltransferase, EC 2.1.1.13
   Homocysteine + 5-Methyltetrahydrofolate ⇌ L-Methionine + Tetrahydrofolate  (cytosol)
   Genes: WP_004512245.1

12. ATP:L-methionine S-adenosyltransferase, EC 2.5.1.6
   H2O + ATP + L-Methionine → Phosphate + PPi + S-Adenosyl-L-methionine + H+  (cytosol)
   Genes: WP_004512076.1 or WP_004513485.1

13. L-methionine:oxidized-thioredoxin S-oxidoreductase, EC 1.8.4.13, 1.8.4.14
   H2O + L-Methionine + trdox ⇌ L-Methionine S-oxide + trdrd  (cytosol)
   Genes: WP_100206451.1 or WP_004513585.1

14. O-acetyl-L-homoserine acetate-lyase (L-homocysteine forming)
   H2S2O3 + O-Acetyl-L-homoserine + trdrd → Acetate + H+ + Sulfite + Homocysteine + trdox  (cytosol)
   Genes: WP_004511499.1 or WP_004514406.1 or WP_004514768.1

15. S-Adenosyl-L-homocysteine hydrolase, EC 3.3.1.1
   H2O + S-Adenosyl-homocysteine ⇌ Homocysteine + Adenosine  (cytosol)
   Genes: WP_004512072.1

16. S-Adenosyl-L-homocysteine homocysteinylribohydrolase, EC 3.2.2.9
   H2O + S-Adenosyl-homocysteine ⇌ Adenine + S-Ribosylhomocysteine  (cytosol)
   Genes: WP_011365796.1

17. Methylthioadenosine methylthioribohydrolase, EC 3.2.2.16, 3.2.2.9
   H2O + 5-Methylthioadenosine ⇌ Adenine + 5-Methylthio-D-ribose  (cytosol)
   Genes: WP_011365796.1 and WP_011365796.1

18. S-methyl-5'-thioadenosine:phosphate S-methyl-5-thio-alpha-D-ribosyl-transferase, EC 2.4.2.28
   Phosphate + 5-Methylthioadenosine ⇌ Adenine + methylthioribose-1-phosphate  (cytosol)
   Genes: WP_004511776.1

19. 5-Methylthio-5-deoxy-D-ribose-1-phosphate ketol-isomerase, EC 5.3.1.23
   methylthioribose-1-phosphate ⇌ methylthioribulose-1-phosphate  (cytosol)
   Genes: WP_004514196.1

20. O-Succinyl-L-homoserine succinate-lyase (deaminating; 2-oxobutanoate-forming), EC 2.5.1.48, 4.3.1.-
   H2O + O-Succinyl-L-homoserine → NH3 + Succinate + H+ + 2-Oxobutyrate  (cytosol)
   Genes: WP_004514089.1

21. Acetyl-CoA:L-homoserine O-acetyltransferase, EC 2.3.1.31
   Acetyl-CoA + L-Homoserine → CoA + O-Acetyl-L-homoserine  (cytosol)
   Genes: WP_004511679.1

22. O-acetyl-L-homoserine:hydrogen sulfide S-(3-amino-3-carboxypropyl)transferase, EC 2.5.1.49, 4.2.99.10
   H2S + O-Acetyl-L-homoserine → Acetate + Homocysteine  (cytosol)
   Genes: WP_004511499.1 or WP_004514406.1 or WP_004514768.1

23. S-Adenosylmethioninamine:putrescine 3-aminopropyltransferase, EC 2.5.1.16
   Putrescine + S-Adenosylmethioninamine → H+ + 5-Methylthioadenosine + Spermidine  (cytosol)
   Genes: WP_011365690.1